One subsystem of output (mishakula-group/BioEMMA_article), a genome-scale metabolic model of an organism or community that the file does not name: 6 reactions and 4 genes.

reaction | equation | compartment | EC | gene rule | PMID
L-cystathionine cysteine-lyase (deaminating; 2-oxobutanoate-forming) | H2O + Cystathionine -> NH3 + 2-Oxobutyrate + L-Cysteine | cytosol | 4.4.1.1, 4.4.1.28 | BJKHBEAE_00370 or BJKHBEAE_01916 or BJKHBEAE_02067 or BJKHBEAE_03235 | -
L-Cysteine hydrogen-sulfide-lyase (deaminating; pyruvate-forming) | H2O + L-Cysteine -> H+ + Pyruvate + NH3 + H2S | cytosol | 4.4.1.1, 4.4.1.28 | BJKHBEAE_00370 or BJKHBEAE_01916 or BJKHBEAE_02067 or BJKHBEAE_03235 | -
L-Cystine L-Cysteine-lyase (deaminating) | H2O + L-Cystine <-> Pyruvate + NH3 + Thiocysteine | cytosol | 4.4.1.1, 4.4.1.28 | BJKHBEAE_00370 or BJKHBEAE_01916 or BJKHBEAE_02067 or BJKHBEAE_03235 | -
Selenomethionine methanethiol-lyase (deaminating) | H2O + Selenomethionine <-> NH3 + 2-Oxobutyrate + Methaneselenol | cytosol | 4.4.1.1, 4.4.1.28 | BJKHBEAE_00370 or BJKHBEAE_01916 or BJKHBEAE_02067 or BJKHBEAE_03235 | -
Selenocystathionine Lysteine-lyase (deaminating) | H2O + Selenocystathionine <-> NH3 + 2-Oxobutyrate + Selenocysteine | cytosol | 4.4.1.1, 4.4.1.28 | BJKHBEAE_00370 or BJKHBEAE_01916 or BJKHBEAE_02067 or BJKHBEAE_03235 | -
2-Aminobut-2-enoate aminohydrolase (spontaneous) | H2O + 2-Aminobut-2-enoate -> NH3 + 2-Oxobutyrate | cytosol | 4.4.1.1, 4.4.1.28 | BJKHBEAE_00370 or BJKHBEAE_01916 or BJKHBEAE_02067 or BJKHBEAE_03235 | -

Subsystem: L-cysteine biosynthesis III (from L-homocysteine)